One subsystem of iAM957_Single-cell_model (extrevaro/CYANICA), a genome-scale metabolic model of an organism or community that the file does not name: 9 reactions and 6 genes.

- H2O + O2 + Pyridoxamine 5'-phosphate → Ammonium + Hydrogen peroxide + Pyridoxal 5'-phosphate in the cytosol. pyridoxamine 5'-phosphate oxidase, encoded by Av_0557.
- O2 + Pyridoxine 5'-phosphate ⇌ Hydrogen peroxide + Pyridoxal 5'-phosphate in the cytosol. pyridoxine 5'-phosphate oxidase, encoded by Av_0557.
- H2O + NAD+ + D-Erythrose 4-phosphate ⇌ 2 H+ + NADH + 4-Phospho-D-erythronate in the cytosol. Erythrose 4-phosphate dehydrogenase, no gene assigned.
- NAD+ + 4-Phospho-D-erythronate ⇌ H+ + NADH + 2-Oxo-3-hydroxy-4-phosphobutanoate in the cytosol. Erythronate 4-phosphate (4per) dehydrogenase, no gene assigned.
- L-Glutamate + 2-Oxo-3-hydroxy-4-phosphobutanoate ⇌ 2-Oxoglutarate + O-Phospho-4-hydroxy-L-threonine in the cytosol. O-Phospho-4-hydroxy-L-threonine:2-oxoglutarate aminotransferase, encoded by Av_1171.
- NAD+ + 1-deoxy-D-xylulose 5-phosphate + O-Phospho-4-hydroxy-L-threonine → H+ + Phosphate + 2 H2O + NADH + CO2 + Pyridoxine 5'-phosphate in the cytosol. Pyridoxine 5'-phosphate synthase, encoded by Av_1918 and Av_2709.
- O2 + Pyridoxine ⇌ Hydrogen peroxide + Pyridoxal in the cytosol. pyridoxine oxidase, encoded by Av_0557.
- 2 H2O + Ammonium + 0.5 O2 + Pyridoxal ⇌ 2 Hydrogen peroxide + Pyridoxamine in the cytosol. pyridoxal oxidase, encoded by Av_0557.
- H+ + NADPH + Pyridoxal ⇌ NADP+ + Pyridoxine in the cytosol. pyridoxine:NADP+ 4-oxidoreductase, encoded by Av_0134 or Av_3061.

Genes: Av_0557, Av_0134, Av_3061, Av_1918, Av_2709, Av_1171

Subsystem: Vitamin B6 metabolism